Organism: Saccharomyces cerevisiae S288C
Source: YMDB

Proteins:
Probable 1-acyl-sn-glycerol-3-phosphate acyltransferase (SLC1, YDL052C, P33333); Glycerol-3-phosphate O-acyltransferase 1 (GPT1, YBL011W, P32784); Glycerol-3-phosphate O-acyltransferase 2 (GPT2, YKR067W, P36148); Lysophospholipid acyltransferase (ALE1, YOR175C, Q08548); CDP-diacylglycerol--glycerol-3-phosphate 3-phosphatidyltransferase (PGS1, YCL004W, P25578); Phosphatidate cytidylyltransferase (CDS1, YBR029C, P38221); Cardiolipin synthase (CRD1, YDL142C, Q07560); Lipase 5 (TGL5, YOR081C, Q12043); Lipase 4 (TGL4, YKR089C, P36165); Phosphatidylglycerophosphatase GEP4, mitochondrial (GEP4, YHR100C, P38812); Taz1p (N1NWI7); Cld1p (N1P9W4); Mitochondrial distribution and morphology protein 35 (MDM35, YKL053C-A, O60200); Mitochondrial distribution and morphology protein 10 (MDM10, YAL010C, P18409); Maintenance of mitochondrial morphology protein 1 (MMM1, YLL006W, P41800); Mitochondrial distribution and morphology protein 34 (MDM34, YGL219C, P53083); Phosphatidate cytidylyltransferase, mitochondrial (TAM41, YGR046W, P53230); Protein UPS1, mitochondrial (UPS1, YLR193C, Q05776); Lysophosphatidic acid:oleoyl-CoA acyltransferase 1 (LOA1, YPR139C, Q06508); Mitochondrial distribution and morphology protein 12 (MDM12, YOL009C, Q92328)

Metabolites:
Coenzyme A; Glycerol 3-phosphate; Pyrophosphate; LPA(16:0/0:0); Cytidine triphosphate; Palmityl-CoA; Dihydroxyacetone phosphate; Cytidine monophosphate; NADPH; NADP; hexadec-2-enoyl-CoA; palmitoyl-CoA; hydron; water; phosphate; PA(16:0/16:1(9Z)); CL(14:1(9Z)/14:1(11Z)/18:1(11Z)/26:1(9Z)); 1-MLCL(0:0/16:0/16:0/16:0); 2-MLCL(16:0/16:0/16:0/0:0); CDP-DG(14:1(9Z)/14:1(11Z)); CDP-DG(18:1(11Z)/26:1(9Z)); PA(14:1(9Z)/14:1(11Z)); PGP(16:0/16:0); PG(16:0/16:0); Glycerone phosphate

Reactions of these enzymes among the pathway's metabolites:
1. PA(14:1(9Z)/14:1(11Z)) + Hydrogen Ion + Cytidine triphosphate => Pyrophosphate + CDP-DG(14:1(9Z)/14:1(11Z)); enzyme: Phosphatidate cytidylyltransferase (CDS1), Phosphatidate cytidylyltransferase, mitochondrial (TAM41)
2. CDP-DG(14:1(9Z)/14:1(11Z)) + Glycerol 3-phosphate => PGP(16:0/16:0) + Hydrogen Ion + Cytidine monophosphate; enzyme: CDP-diacylglycerol--glycerol-3-phosphate 3-phosphatidyltransferase (PGS1)
3. PGP(16:0/16:0) + water => phosphate + PG(16:0/16:0); enzyme: Phosphatidylglycerophosphatase GEP4, mitochondrial (GEP4)
4. PG(16:0/16:0) + CDP-DG(18:1(11Z)/26:1(9Z)) => Cytidine monophosphate + Hydrogen Ion + CL(14:1(9Z)/14:1(11Z)/18:1(11Z)/26:1(9Z)); enzyme: Cardiolipin synthase (CRD1)
5. CL(14:1(9Z)/14:1(11Z)/18:1(11Z)/26:1(9Z)) => 1-MLCL(0:0/16:0/16:0/16:0); enzyme: Cld1p (N1P9W4)
6. 2-MLCL(16:0/16:0/16:0/0:0) => CL(14:1(9Z)/14:1(11Z)/18:1(11Z)/26:1(9Z)); enzyme: Taz1p (N1NWI7)

Pathway: Cardiolipin Biosynthesis CL(14:1(9Z)/14:1(11Z)/18:1(11Z)/26:1(9Z)) (PW010489)